Starch and sucrose metabolism in Ruminococcus champanellensis 18P13
Subsystem of AGORA 1.03 Ruminococcus champanellensis 18P13, a genome-scale metabolic model of Ruminococcus champanellensis 18P13. It holds 11 reactions and 7 genes.

1. Amylomaltase (maltotriose), EC 2.4.1.25
   Maltose + maltotriose -> D-glucose + Maltotetraose  (cytosol)
   Genes: 213810.4.peg.2121

2. beta-glucosidase (methyl-alpha-D-glucoside)
   H2O + alpha-Methyl-D-glucoside <-> D-glucose + methanol  (cytosol)
   Genes: 213810.4.peg.1821 or 213810.4.peg.916

3. beta-glucosidase
   H2O + beta-Methylglucoside <-> D-glucose + methanol  (cytosol)
   Genes: 213810.4.peg.1821 or 213810.4.peg.916

4. Amylomaltase (maltotetraose), EC 2.4.1.25
   Maltose + Maltotetraose -> D-glucose + maltopentaose  (cytosol)
   Genes: 213810.4.peg.2121

5. Amylomaltase (maltopentaose), EC 2.4.1.25
   Maltose + maltopentaose -> D-glucose + Maltohexaose  (cytosol)
   Genes: 213810.4.peg.2121

6. Amylomaltase (maltohexaose), EC 2.4.1.25
   Maltose + Maltohexaose -> D-glucose + maltoheptaose  (cytosol)
   Genes: 213810.4.peg.2121

7. 1,4-beta-D-Glucan glucohydrolase, EC 3.2.1.21, 3.2.1.74
   cellobiose + H2O -> 2 D-glucose  (cytosol)
   Genes: 213810.4.peg.1821 or 213810.4.peg.916

8. 1,4-beta-D-Glucan glucohydrolase, reversible
   cellobiose + H2O <-> 2 beta D-glucose  (cytosol)
   Genes: 213810.4.peg.1821 or 213810.4.peg.916

9. Alpha-Glucosidase, EC 3.2.1.20
   H2O + Maltose -> 2 D-glucose  (cytosol)
   Genes: 213810.4.peg.1552

10. Glycogen phosphorylase
   Glycogen + H+ + phosphate <-> D-Glucose 1-phosphate + glycogen(n-1)  (cytosol)
   Genes: 213810.4.peg.2120 or 213810.4.peg.2216

11. Glycogen synthase ADPGlc
   ADP alpha-D-glucoside(2-) + glycogen(n-1) <-> ADP + Glycogen  (cytosol)
   Genes: 213810.4.peg.536

Genes: 213810.4.peg.2121, 213810.4.peg.1821, 213810.4.peg.916, 213810.4.peg.2120, 213810.4.peg.2216, 213810.4.peg.536, 213810.4.peg.1552